One subsystem of E. coli iJR904 (bioasp/meneco-pp), a genome-scale metabolic model of an organism or community that the file does not name: 3 reactions.
The model file names no subsystems; reactions are grouped by the subsystem or pathway that their identifiers have in BiGG, VMH, KEGG or MetaCyc, so a group may be only a fragment of its pathway.

1. Glycerate kinase, EC 2.7.1.31
   ATP C10H12N5O13P3 + (R)-Glycerate → ADP C10H12N5O10P2 + H+ + 3-Phospho-D-glycerate  (cytosol)

2. Glycolate dehydrogenase (NAD), EC 1.1.1.26, 1.1.1.29, 1.1.1.79
   Glyoxylate + H+ + NADH → NAD+ + Glycolate C2H3O3  (cytosol)

3. Glycolate dehydrogenase (NADP), EC 1.1.1.79
   Glyoxylate + H+ + NADPH → NADP+ + Glycolate C2H3O3  (cytosol)

Subsystem: Glyoxylate Metabolism